One subsystem of 2676754.3 (emmamglass/Gardnerella_Pangenome), a genome-scale metabolic model of Bifidobacteriaceae bacterium NR002: 4 reactions and 3 genes.
The model file names no subsystems; reactions are grouped by the subsystem or pathway that their identifiers have in BiGG, VMH, KEGG or MetaCyc, so a group may be only a fragment of its pathway.
Gene identifiers with a prefix, such as gva:HMPREF0424_1311, appear to be sequence matches in KEGG and can belong to other species.

- Pyruvate + L-Valine <=> L-Alanine + 3-Methyl-2-oxobutanoate in the cytosol. Valine--Pyruvate Aminotransferase (EC 2.6.1.66), encoded by gva:HMPREF0424_1311 or gva:HMPREF0424_0819.
- Pyruvate + H+ + 2-Oxobutyrate <=> CO2 + 2-Aceto-2-hydroxybutanoate in the cytosol. Acetolactate Synthase (EC 2.2.1.6), encoded by gva:HMPREF0424_1043.
- 2 Pyruvate + H+ => CO2 + (2S)-2-hydroxy-2-methyl-3-oxobutanoate in the cytosol. (S)-2-acetolactate pyruvate-lyase (carboxylating) (EC 2.2.1.6, 4.1.3.18), encoded by gva:HMPREF0424_1043.
- (2S)-2-hydroxy-2-methyl-3-oxobutanoate <=> 2-Oxo-3-hydroxyisovalerate in the cytosol. (S)-2-Acetolactate methylmutase (EC 1.1.1.86, 5.4.99.3), no gene assigned.

Subsystem: Valine, leucine and isoleucine biosynthesis